Pyruvate metabolism in Staphylococcus aureus subsp aureus 21232
Subsystem of AGORA2 Staphylococcus aureus subsp aureus 21232, a genome-scale metabolic model of Staphylococcus aureus subsp aureus 21232, version 2.01. It holds 22 reactions and 26 genes.

1. aldehyde dehydrogenase (aminoacetaldehyde, nad[c]) (AACGLYDH), EC 1.2.1.3
   Aminoacetaldehyde + Water + Nicotinamide adenine dinucleotide ⇌ Glycine + 2 proton + Nicotinamide adenine dinucleotide - reduced  (cytosol)
   Genes: SA21232_RS16060 or SA21232_RS13710

2. acetoin dehydrogenase (ACTD), EC 1.1.1.5
   (R)-Acetoin + Nicotinamide adenine dinucleotide → Diacetyl + proton + Nicotinamide adenine dinucleotide - reduced  (cytosol)
   Genes: SA21232_RS14050

3. 2-Oxogluterate synthase (AKGS), EC 1.2.4.2, 1.8.1.4, 2.3.1.61
   Carbon dioxide + Nicotinamide adenine dinucleotide - reduced + Succinyl-CoA → 2-Oxoglutarate + Coenzyme A + Nicotinamide adenine dinucleotide  (cytosol)
   Genes: SA21232_RS15980 or SA21232_RS15975

4. alcohol dehydrogenase (glycerol) (ALCD19), EC 1.1.1.1
   D-Glyceraldehyde + proton + Nicotinamide adenine dinucleotide - reduced ⇌ Glycerol + Nicotinamide adenine dinucleotide  (cytosol)
   Genes: SA21232_RS15945 or SA21232_RS10990

5. Dihydroxyacetone phosphotransferase (DHAPT), EC 2.7.1.121
   glycerone + Phosphoenolpyruvate → Dihydroxyacetone phosphate + Pyruvate  (cytosol)
   Genes: SA21232_RS15160 or SA21232_RS15160 or SA21232_RS15165 or SA21232_RS15170

6. D-Lactate Dehydrogenase (LDH_D), EC 1.1.1.28
   D-lactate + Nicotinamide adenine dinucleotide ⇌ proton + Nicotinamide adenine dinucleotide - reduced + Pyruvate  (cytosol)
   Genes: SA21232_RS12060 or SA21232_RS11880

7. pyruvate formate lyase (PFL), EC 2.3.1.54
   Coenzyme A + Pyruvate → Acetyl-CoA + Formate  (cytosol)
   Genes: SA21232_RS15610 or SA21232_RS15605

8. acetaldehyde dehydrogenase (acetylating) (ACALD), EC 1.2.1.10
   Acetaldehyde + Coenzyme A + Nicotinamide adenine dinucleotide ⇌ Acetyl-CoA + proton + Nicotinamide adenine dinucleotide - reduced  (cytosol)
   Genes: SA21232_RS15945

9. Acetyl-CoA:carbon-dioxide ligase (ADP-forming) (ACCOACL), EC 6.4.1.2
   Acetyl-CoA + Carboxybiotin-carboxyl-carrier protein → Holocarboxylase (biotin covalent bound to Lys residue of apoC) + Malonyl-CoA  (cytosol)
   Genes: SA21232_RS08125 and SA21232_RS08120

10. phosphotransacetylase (PTAr), EC 2.3.1.8
   Acetyl-CoA + hydrogenphosphate ⇌ Acetyl phosphate + Coenzyme A  (cytosol)
   Genes: SA21232_RS11120

11. acetate kinase (ACKr), EC 2.7.2.1
   Acetate + ATP ⇌ Acetyl phosphate + ADP  (cytosol)
   Genes: SA21232_RS08175

12. acylphosphatase (2) (ACYP_2), EC 3.6.1.7
   Acetyl phosphate + Water → Acetate + proton + hydrogenphosphate  (cytosol)
   Genes: SA21232_RS04095

13. pyruvate oxidase (POX), EC 1.2.2.2
   Water + Pyruvate + Ubiquinone-8 → Acetate + Carbon dioxide + Ubiquinol-8  (cytosol)
   Genes: SA21232_RS11950 or SA21232_RS11950

14. pyruvate decarboxylase (PYRDC), EC 4.1.1.1
   proton + Pyruvate → Acetaldehyde + Carbon dioxide  (cytosol)
   Genes: SA21232_RS15760

15. Hydroxyacylglutathione Hydrolase (GLYOX), EC 3.1.2.6
   Water + (R)-S-lactoylglutathionate(1-) → Reduced glutathione + proton + D-lactate  (cytosol)
   Genes: SA21232_RS14590

16. D-Lactate dehydrogenase irreversible (D_LACD), EC 1.1.2.4, 1.1.2.5
   2 Ferricytochrome c + D-lactate → 2 Ferrocytochrome C + 2 proton + Pyruvate  (cytosol)
   Genes: SA21232_RS12060 or SA21232_RS11880

17. D-lactate dehydrogenase (LDH_D2), EC 1.1.2.4
   D-lactate + Ubiquinone-8 → Pyruvate + Ubiquinol-8  (cytosol)
   Genes: SA21232_RS12060 or SA21232_RS11880

18. Lactaldehyde Dehydrogenase (LCADi), EC 1.2.1.22
   Water + (S)-lactaldehyde + Nicotinamide adenine dinucleotide → 2 proton + L-lactate + Nicotinamide adenine dinucleotide - reduced  (cytosol)
   Genes: SA21232_RS15855

19. L-Lactate dehydrogenase, irreversible (L_LACD)
   2 Ferricytochrome c + L-lactate → 2 Ferrocytochrome C + 2 proton + Pyruvate  (cytosol)
   Genes: SA21232_RS15530 or SA21232_RS12260

20. L-Lactate dehydrogenase (ubiquinone) (L_LACD2), EC 1.1.2.3
   L-lactate + Ubiquinone-8 → Pyruvate + Ubiquinol-8  (cytosol)
   Genes: SA21232_RS15530 or SA21232_RS12260

21. L-Lactate dehydrogenase (menaquinone) (L_LACD3), EC 1.1.2.3
   L-lactate + Menaquinone 8 → Menaquinol 8 + Pyruvate  (cytosol)
   Genes: SA21232_RS12260 or SA21232_RS15530

22. Malic Enzyme (NADP) (ME2), EC 1.1.1.40
   L-malate + Nicotinamide adenine dinucleotide phosphate → Carbon dioxide + Nicotinamide adenine dinucleotide phosphate - reduced + Pyruvate  (cytosol)
   Genes: SA21232_RS08130

Genes: SA21232_RS16060, SA21232_RS13710, SA21232_RS15945, SA21232_RS08125, SA21232_RS08120, SA21232_RS08175, SA21232_RS14050, SA21232_RS04095, SA21232_RS15980, SA21232_RS15975, SA21232_RS10990, SA21232_RS15160, SA21232_RS15165, SA21232_RS15170, SA21232_RS12060, SA21232_RS11880, SA21232_RS14590, SA21232_RS15855, SA21232_RS15530, SA21232_RS12260, SA21232_RS08130, SA21232_RS15610, SA21232_RS15605, SA21232_RS11950, SA21232_RS11120, SA21232_RS15760